Glutamate metabolism in an organism or community that the file does not name
Subsystem of CS_bin_19_pep (JianfengLiu1/Biohydrogen_GEMs_iMeta), a genome-scale metabolic model of an organism or community that the file does not name. It holds 5 reactions and 5 genes.
The model file names no subsystems; reactions are grouped by the subsystem or pathway that their identifiers have in BiGG, VMH, KEGG or MetaCyc, so a group may be only a fragment of its pathway.

reaction | equation | compartment | EC | gene rule | PMID
GLUN: Glutaminase | L-Glutamine + H2O → L-Glutamate + Ammonium | cytosol | 1.4.1.13, 1.4.7.1, 3.5.1.2, 3.5.1.38, 4.3.3.6, 6.3.4.2, 6.3.5.2, 6.3.5.4, 6.3.5.5 | CS_bin_19_GM000278 or CS_bin_19_GM000434 or CS_bin_19_GM001385 | -
GLUNpp: Glutaminase | L-Glutamine + H2O → L-Glutamate + Ammonium | periplasm | 1.4.1.13, 1.4.7.1, 3.5.1.2, 3.5.1.38, 4.3.3.6, 6.3.4.2, 6.3.5.2, 6.3.5.4, 6.3.5.5 | CS_bin_19_GM001128 or CS_bin_19_GM001385 | -
GLUSx: Glutamate synthase  NADH2 | 2-Oxoglutarate + L-Glutamine + H+ + Nicotinamide adenine dinucleotide - reduced → 2 L-Glutamate + Nicotinamide adenine dinucleotide | cytosol | 1.4.1.14 | CS_bin_19_GM000278 or CS_bin_19_GM000817 | -
GLUSy: Glutamate synthase (NADPH) | 2-Oxoglutarate + L-Glutamine + H+ + Nicotinamide adenine dinucleotide phosphate - reduced → 2 L-Glutamate + Nicotinamide adenine dinucleotide phosphate | cytosol | 1.4.1.13 | CS_bin_19_GM000278 or CS_bin_19_GM000817 | -
UDPACGLP: UDP N acetylglucosamine diphosphorylase | N-Acetyl-D-glucosamine 1-phosphate + H+ + UTP ⇌ Diphosphate + UDP-N-acetyl-D-galactosamine | cytosol | 2.7.7.23 | - | -